# Viral life cycle - HIV-1 - Streptococcus constellatus subsp. pharyngis C818
KEGG pathway scos03250
Organism: Streptococcus constellatus subsp. pharyngis C818 (Prokaryotes > Bacteria > Bacilli > Streptococcus)
Projected from a reference pathway through KEGG orthologs, so not all of it need apply to this organism.
Class: Genetic Information Processing > Information processing in viruses

Genes
- ppiA (SCR2_0543): putative peptidyl-prolyl cis-trans isomerase [K03767; EC 5.2.1.8]
